Generated by homology with MetaCyc database (JunGeng/Microbiota-D3): glycerol degradation to butanol
Organism: Lactobacillus gasseri ATCC 33323 = JCM 1131
5 reactions and 5 genes.

1. glyceraldehyde-3-phosphate dehydrogenase;NAD-dependent glyceraldehyde-3-phosphate dehydrogenase;NAD+-dependent glyceraldehyde-3-phosphate dehydrogenase;glyceraldehyde 3-phosphate dehydrogenase (GAPOXNPHOSPHN-RXN), EC 1.2.1.12
   D-glyceraldehyde 3-phosphate + NAD+ + phosphate ⇌ 3-phospho-D-glyceroyl-phosphate + NADH + H+  (system)
   Genes: gap

2. phosphoglycerate kinase;3-phosphoglycerate kinase (PHOSGLYPHOS-RXN), EC 2.7.2.3
   ATP + 3-phospho-D-glycerate ⇌ ADP + 3-phospho-D-glyceroyl-phosphate  (system)
   Genes: LGAS_RS06420

3. enolase;phosphoglycerate enolase;phosphopyruvate hydratase (2PGADEHYDRAT-RXN), EC 4.2.1.11
   2-phospho-D-glycerate ⇌ phosphoenolpyruvate + H2O  (system)
   Genes: eno or eno

4. pyruvate kinase (PEPDEPHOS-RXN), EC 2.7.1.40
   ADP + phosphoenolpyruvate + H+ → ATP + pyruvate  (system)
   Genes: pyk

5. triose phosphate isomerase;D-glyceraldehyde-3-phosphate aldose-ketose-isomerase;triosephosphate isomerase;triose-phosphate isomerase (TRIOSEPISOMERIZATION-RXN), EC 5.3.1.1
   D-glyceraldehyde 3-phosphate ⇌ glycerone phosphate  (system)
   Genes: tpiA